miBC2022_Adlercreutzia_agrestimuris_DSM109821-draft (thh32/MiMiC2): traumatin and (Z)-3-hexen-1-yl acetate biosynthesis
Organism: an organism or community that the file does not name
4 reactions and 1 gene.

- NADP + Ethanol <=> H+ + NADPH + Acetaldehyde in the cytosol. Ethanol:NADP+ oxidoreductase (EC 1.1.1.2), encoded by NODE_1_length_816679_cov_539.332728_261463_260285.
- NADP + Glycerol <=> H+ + NADPH + D-Glyceraldehyde in the cytosol. Glycerol:NADP+ oxidoreductase (EC 1.1.1.2), encoded by NODE_1_length_816679_cov_539.332728_261463_260285.
- NADP + Tryptophol <=> H+ + NADPH + Indoleacetaldehyde in the cytosol. indole-3-ethanol:NADP+ oxidoreductase (EC 1.1.1.2), encoded by NODE_1_length_816679_cov_539.332728_261463_260285.
- NADP + 6-Hydroxyhexanoate <=> H+ + NADPH + 6-Oxohexanoate in the cytosol. 6-Hydroxyhexanoate:NADP+ oxidoreductase (EC 1.1.1.2), encoded by NODE_1_length_816679_cov_539.332728_261463_260285.